One subsystem of KBase model GCF_001432245.1, a genome-scale metabolic model of Staphylococcus equorum: 86 reactions and 84 genes.
The model file names no subsystems; reactions are grouped by the subsystem or pathway that their identifiers have in BiGG, VMH, KEGG or MetaCyc, so a group may be only a fragment of its pathway.

- H+ [extracellular space] + Adenosine [extracellular space] <-> H+ [cytosol] + Adenosine [cytosol]. ADNt2r, encoded by SE1039_RS01460.
- H+ [extracellular space] + Fumarate [extracellular space] <-> H+ [cytosol] + Fumarate [cytosol]. Transport of dicarboxylates, extracellular (EC 2.A.56.-.-), encoded by SE1039_RS01735.
- Succinate [extracellular space] + H+ [extracellular space] <-> Succinate [cytosol] + H+ [cytosol]. Transport of succinate, extracellular (EC 2.A.56.-.-), encoded by SE1039_RS01735.
- H2O [cytosol] + ATP [cytosol] + L-methionine R-oxide [extracellular space] -> ADP [cytosol] + Phosphate [cytosol] + H+ [cytosol] + L-methionine R-oxide [cytosol]. L-methionine R-oxide transport via ABC system, encoded by SE1039_RS11660 and SE1039_RS03360 and SE1039_RS03365.
- H2O [cytosol] + ATP [cytosol] + Pb [cytosol] -> ADP [cytosol] + Phosphate [cytosol] + H+ [cytosol] + Pb [extracellular space]. Lead (Pb+2) ABC transporter, encoded by SE1039_RS01965 and SE1039_RS00600 and SE1039_RS11420.
- Glycine [extracellular space] + H+ [extracellular space] <-> Glycine [cytosol] + H+ [cytosol]. glycine transport in/out via proton symport (EC 2.A.3.1.-), encoded by SE1039_RS07550.
- Glycine [extracellular space] + Na+ [extracellular space] <-> Glycine [cytosol] + Na+ [cytosol]. glycine reversible transport via sodium symport, encoded by SE1039_RS02045.
- H+ [extracellular space] + ARSENOBETAINE [extracellular space] <-> H+ [cytosol] + ARSENOBETAINE [cytosol]. arsenobetaine transport in via proton symport, encoded by SE1039_RS11345 and SE1039_RS05850 and SE1039_RS09560 and SE1039_RS11275.
- H2O [cytosol] + ATP [cytosol] + L-alanylglycine [extracellular space] -> ADP [cytosol] + Phosphate [cytosol] + H+ [cytosol] + L-alanylglycine [cytosol]. oligopeptide-transporting ATPase (EC 3.6.3.23, 3.A.1.5.-), encoded by SE1039_RS03745 or SE1039_RS03735 or SE1039_RS03740 or (SE1039_RS11550 and SE1039_RS03750).
- H+ [extracellular space] + Deoxyuridine [extracellular space] <-> H+ [cytosol] + Deoxyuridine [cytosol]. deoxyuridine transport in via proton symport, encoded by SE1039_RS01460.
- H2O [cytosol] + ATP [cytosol] + ala-L-Thr-L [extracellular space] -> ADP [cytosol] + Phosphate [cytosol] + H+ [cytosol] + ala-L-Thr-L [cytosol]. Dipeptide transport via ABC system (ala-thr) (EC 3.A.1.5.-), encoded by SE1039_RS03745 or SE1039_RS03735 or SE1039_RS03740 or (SE1039_RS11550 and SE1039_RS03750).
- PPi [cytosol] + H+ [cytosol] -> PPi [extracellular space] + H+ [extracellular space]. phosphate ABC transporter permease protein, encoded by SE1039_RS02485.
- H2O [cytosol] + ATP [cytosol] + ala-L-glu-L [extracellular space] -> ADP [cytosol] + Phosphate [cytosol] + H+ [cytosol] + ala-L-glu-L [cytosol]. Dipeptide transport via ABC system (ala-glu) (EC 3.A.1.5.-), encoded by SE1039_RS03745 or SE1039_RS03735 or SE1039_RS03740 or (SE1039_RS11550 and SE1039_RS03750).
- Phosphoenolpyruvate [cytosol] + Salicin [extracellular space] <-> Pyruvate [cytosol] + Salicin-6P [cytosol]. salicin transport via PEP:Pyr PTS, encoded by SE1039_RS04215.
- H+ [extracellular space] + Inosine [extracellular space] <-> H+ [cytosol] + Inosine [cytosol]. INSt2r, encoded by SE1039_RS01460.
- H+ [extracellular space] + Cytidine [extracellular space] <-> H+ [cytosol] + Cytidine [cytosol]. Transport of cytidine, extracellular, encoded by SE1039_RS01460.
- H+ [extracellular space] + Thymidine [extracellular space] <-> H+ [cytosol] + Thymidine [cytosol]. Transport of thymidine, extracellular, encoded by SE1039_RS01460.
- H+ [extracellular space] + L-Leucine [extracellular space] <-> H+ [cytosol] + L-Leucine [cytosol]. Branched chain amino acid:H+ symporter (Leucine), encoded by SE1039_RS01040 and SE1039_RS06200 and SE1039_RS02450.
- H2O [cytosol] + ATP [cytosol] + Cys-Gly [extracellular space] -> ADP [cytosol] + Phosphate [cytosol] + H+ [cytosol] + Cys-Gly [cytosol]. oligopeptide-transporting ATPase (EC 3.6.3.23, 3.A.1.5.-), encoded by SE1039_RS03745 or SE1039_RS03735 or SE1039_RS03740 or (SE1039_RS11550 and SE1039_RS03750).
- (R)-3-Hydroxybutanoate [extracellular space] <-> (R)-3-Hydroxybutanoate [cytosol]. transport of (r)-3-hydroxybutanoate [extraorganism-cytosol](passive), encoded by SE1039_RS12400.
- NH3 [extracellular space] <-> NH3 [cytosol]. Ammonia transport via diffusion, encoded by SE1039_RS01075.
- H2O [cytosol] + ATP [cytosol] + Gly-Met [extracellular space] -> ADP [cytosol] + Phosphate [cytosol] + H+ [cytosol] + Gly-Met [cytosol]. oligopeptide-transporting ATPase (EC 3.6.3.23, 3.A.1.5.-), encoded by SE1039_RS03745 or SE1039_RS03735 or SE1039_RS03740 or (SE1039_RS11550 and SE1039_RS03750).
- 0.5 O2 [cytosol] + 2.5 H+ [cytosol] + Ubiquinol-8 [cytosol] -> H2O [cytosol] + 2.5 H+ [extracellular space] + Ubiquinone-8 [cytosol]. cytochrome oxidase bo3 (ubiquinol-8: 2.5 protons), encoded by (SE1039_RS04230 and SE1039_RS04225) or SE1039_RS04485 or (SE1039_RS02600 and SE1039_RS02595 and SE1039_RS04100 and SE1039_RS04095 and SE1039_RS04090 and SE1039_RS04105).
- H+ [extracellular space] + Deoxyadenosine [extracellular space] <-> H+ [cytosol] + Deoxyadenosine [cytosol]. Transport of deoxyadenosine, extracellular, encoded by SE1039_RS01460.
- H2O [cytosol] + ATP [cytosol] + Choline sulfate [extracellular space] -> ADP [cytosol] + Phosphate [cytosol] + H+ [cytosol] + Choline sulfate [cytosol]. Choline ABC transport, encoded by SE1039_RS10745 and SE1039_RS10755 and SE1039_RS10740 and SE1039_RS10750 and SE1039_RS07930.
- H2O [cytosol] + ATP [cytosol] + ala-L-asp-L [extracellular space] -> ADP [cytosol] + Phosphate [cytosol] + H+ [cytosol] + ala-L-asp-L [cytosol]. oligopeptide-transporting ATPase (EC 3.6.3.23, 3.A.1.5.-), encoded by SE1039_RS03745 or SE1039_RS03735 or SE1039_RS03740 or (SE1039_RS11550 and SE1039_RS03750).
- H+ [extracellular space] + Deoxycytidine [extracellular space] <-> H+ [cytosol] + Deoxycytidine [cytosol]. Transport of deoxycytidine, extracellular, encoded by SE1039_RS01460.
- H+ [extracellular space] + L-Isoleucine [extracellular space] <-> H+ [cytosol] + L-Isoleucine [cytosol]. Branched chain amino acid:H+ symporter (Isoleucine), encoded by SE1039_RS01040 and SE1039_RS06200 and SE1039_RS02450.
- H+ [extracellular space] + Melibiose [extracellular space] <-> H+ [cytosol] + Melibiose [cytosol]. melibiose transport in via symport, encoded by SE1039_RS12750.
- H2O [cytosol] + ATP [cytosol] + Gly-Phe [extracellular space] -> ADP [cytosol] + Phosphate [cytosol] + H+ [cytosol] + Gly-Phe [cytosol]. Gly-Phe ABC transporters (EC 3.A.1.5.-), encoded by SE1039_RS03745 or SE1039_RS03735 or SE1039_RS03740 or (SE1039_RS11550 and SE1039_RS03750).
- H+ [extracellular space] + D-Serine [extracellular space] <-> H+ [cytosol] + D-Serine [cytosol]. D-serine transport via proton symport (EC 2.A.3.1.-), encoded by SE1039_RS07550.
- L-Serine [extracellular space] + H+ [extracellular space] <-> L-Serine [cytosol] + H+ [cytosol]. SERt2 (EC 2.A.42.-.-), encoded by SE1039_RS07550.
- H2O [cytosol] + ATP [cytosol] + Ferrichrome [extracellular space] -> ADP [cytosol] + Phosphate [cytosol] + H+ [cytosol] + Ferrichrome [cytosol]. ferrichrome transport via ABC system, encoded by (SE1039_RS02850 and SE1039_RS02845 and SE1039_RS02835 and SE1039_RS02840) or SE1039_RS02425 or (SE1039_RS09515 and SE1039_RS09520) or (SE1039_RS09525 and SE1039_RS12700).
- L-Alanine [extracellular space] + H+ [extracellular space] <-> L-Alanine [cytosol] + H+ [cytosol]. L-alanine transport in via proton symport, encoded by SE1039_RS05885.
- L-Alanine [extracellular space] + Na+ [extracellular space] <-> L-Alanine [cytosol] + Na+ [cytosol]. Alanine-Sodium symporter, encoded by SE1039_RS03840.
- H2O [cytosol] + ATP [cytosol] + Butyro-betaine [extracellular space] -> ADP [cytosol] + Phosphate [cytosol] + H+ [cytosol] + Butyro-betaine [cytosol]. Butyro-betaine ABC transport, encoded by SE1039_RS02775.
- H2O [cytosol] + ATP [cytosol] + Gly-Cys [extracellular space] -> ADP [cytosol] + Phosphate [cytosol] + H+ [cytosol] + Gly-Cys [cytosol]. Gly-Cys ABC transporters (EC 3.A.1.5.-), encoded by SE1039_RS03745 or SE1039_RS03735 or SE1039_RS03740 or (SE1039_RS11550 and SE1039_RS03750).
- H+ [extracellular space] + Deoxyguanosine [extracellular space] <-> H+ [cytosol] + Deoxyguanosine [cytosol]. deoxyguanosine transport in via proton symport, encoded by SE1039_RS01460.
- H+ [extracellular space] + XAN [extracellular space] <-> H+ [cytosol] + XAN [cytosol]. Xanthine ion-coupled transport (EC 2.A.40.-.-), encoded by SE1039_RS00885.
- H2O [cytosol] + ATP [cytosol] + Gly-Gln [extracellular space] -> ADP [cytosol] + Phosphate [cytosol] + H+ [cytosol] + Gly-Gln [cytosol]. oligopeptide-transporting ATPase (EC 3.6.3.23, 3.A.1.5.-), encoded by SE1039_RS03745 or SE1039_RS03735 or SE1039_RS03740 or (SE1039_RS11550 and SE1039_RS03750).
- H+ [extracellular space] + Riboflavin [extracellular space] <-> H+ [cytosol] + Riboflavin [cytosol]. riboflavin transport in via proton symport, encoded by SE1039_RS06595.
- H+ [extracellular space] + Deoxyinosine [extracellular space] <-> H+ [cytosol] + Deoxyinosine [cytosol]. deoxyinosine transport in via proton symport, encoded by SE1039_RS01460.
- H2O [cytosol] + ATP [cytosol] + 2 Citrate [extracellular space] + fe3 [extracellular space] -> ADP [cytosol] + Phosphate [cytosol] + H+ [cytosol] + 2 Citrate [cytosol] + fe3 [cytosol]. iron (III) dicitrate transport via ABC system, encoded by SE1039_RS02235 or SE1039_RS00565.
- H2O [cytosol] + ATP [cytosol] + Vitamin B12r [extracellular space] -> ADP [cytosol] + Phosphate [cytosol] + H+ [cytosol] + Vitamin B12r [cytosol]. ATP phosphohydrolase (vitamin B12-importing) (EC 3.6.3.33), encoded by SE1039_RS00560.
- H2O [cytosol] + ATP [cytosol] + Heme [extracellular space] -> ADP [cytosol] + Phosphate [cytosol] + Heme [cytosol] + H+ [cytosol]. Heme transport via ABC system, encoded by SE1039_RS09525 and SE1039_RS09515 and SE1039_RS12700 and SE1039_RS09520.
- H+ [extracellular space] + D-Alanine [extracellular space] <-> H+ [cytosol] + D-Alanine [cytosol]. D-alanine transport via proton symport (EC 2.A.3.1.-), encoded by SE1039_RS07550 or SE1039_RS05885 or SE1039_RS07550.
- H2O [cytosol] + ATP [cytosol] + Thyminose [extracellular space] -> ADP [cytosol] + Phosphate [cytosol] + H+ [cytosol] + Thyminose [cytosol]. monosaccharide-transporting ATPase (EC 3.6.3.17), encoded by SE1039_RS05935 and SE1039_RS12490 and SE1039_RS05930 and SE1039_RS05925 and SE1039_RS05940.
- Arsenate [cytosol] -> Arsenate [extracellular space]. Arsenate transporter, encoded by SE1039_RS03985.
- Phosphate [cytosol] + H+ [cytosol] -> Phosphate [extracellular space] + H+ [extracellular space]. Inorganic phosphate transporter (EC 2.A.20.-.-), encoded by SE1039_RS02485.
- H2O [cytosol] + ATP [cytosol] + Gly-Tyr [extracellular space] -> ADP [cytosol] + Phosphate [cytosol] + H+ [cytosol] + Gly-Tyr [cytosol]. Gly-Try ABC transporters (EC 3.A.1.5.-), encoded by SE1039_RS03745 or SE1039_RS03735 or SE1039_RS03740 or (SE1039_RS11550 and SE1039_RS03750).
- H+ [cytosol] + Na+ [extracellular space] <-> H+ [extracellular space] + Na+ [cytosol]. Proton sodium antiport, encoded by SE1039_RS11015 or (SE1039_RS03825 and SE1039_RS02335) or (SE1039_RS03825 and SE1039_RS11250 and SE1039_RS09995 and SE1039_RS02335).
- H+ [extracellular space] + BET [extracellular space] <-> H+ [cytosol] + BET [cytosol]. Glycine betaine transport via proton symport, reversible (EC 2.A.1.6.-), encoded by SE1039_RS11345 and SE1039_RS05850 and SE1039_RS09560 and SE1039_RS11275.
- Co2+ [cytosol] <-> Co2+ [extracellular space]. cobalt transport in/out via permease (no H+), encoded by SE1039_RS10460 and SE1039_RS10260.
- H2O [cytosol] + ATP [cytosol] + ARSENOBETAINE [extracellular space] -> ADP [cytosol] + Phosphate [cytosol] + H+ [cytosol] + ARSENOBETAINE [cytosol]. arsenobetaine transport in via ABC system, encoded by SE1039_RS02775.
- H2O [cytosol] + ATP [cytosol] + L-Methionine S-oxide [extracellular space] -> ADP [cytosol] + Phosphate [cytosol] + H+ [cytosol] + L-Methionine S-oxide [cytosol]. L-methionine S-oxide transport via ABC system, encoded by SE1039_RS11660 and SE1039_RS03360 and SE1039_RS03365.
- 2-Oxoglutarate [extracellular space] + H+ [extracellular space] <-> 2-Oxoglutarate [cytosol] + H+ [cytosol]. Transport of a-ketoglutarate, extracellular (EC 2.A.1.6.-), encoded by SE1039_RS11810.
- H2O [cytosol] + ATP [cytosol] + Ala-Leu [extracellular space] -> ADP [cytosol] + Phosphate [cytosol] + H+ [cytosol] + Ala-Leu [cytosol]. oligopeptide-transporting ATPase (EC 3.6.3.23, 3.A.1.5.-), encoded by SE1039_RS03745 or SE1039_RS03735 or SE1039_RS03740 or (SE1039_RS11550 and SE1039_RS03750).
- H2O [cytosol] + ATP [cytosol] + gly-asp-L [extracellular space] -> ADP [cytosol] + Phosphate [cytosol] + H+ [cytosol] + gly-asp-L [cytosol]. oligopeptide-transporting ATPase (EC 3.6.3.23), encoded by SE1039_RS03745 or SE1039_RS03735 or SE1039_RS03740 or (SE1039_RS11550 and SE1039_RS03750).
- H2O [cytosol] + ATP [cytosol] + Fe(III)dicitrate [extracellular space] -> ADP [cytosol] + Phosphate [cytosol] + H+ [cytosol] + Fe(III)dicitrate [cytosol]. Fe(III)dicitrate-ABC transport (EC 3.6.3.34, 7.2.2.r), encoded by SE1039_RS02235.
- H+ [extracellular space] + Nitrate [extracellular space] <-> H+ [cytosol] + Nitrate [cytosol]. nitrate transport in via proton symport, encoded by SE1039_RS10500.
- H2O [cytosol] + ATP [cytosol] + gly-pro-L [extracellular space] -> ADP [cytosol] + Phosphate [cytosol] + H+ [cytosol] + gly-pro-L [cytosol]. Dipeptide transport via ABC system (gly-pro-L) (EC 3.A.1.5.-), encoded by SE1039_RS03745 or SE1039_RS03735 or SE1039_RS03740 or (SE1039_RS11550 and SE1039_RS03750).
- Sulfate [extracellular space] + H+ [extracellular space] <-> Sulfate [cytosol] + H+ [cytosol]. sulfate transport in via proton symport (EC 2.A.53.-.-), encoded by SE1039_RS10175 and SE1039_RS11415 and SE1039_RS03940.
- H2O [cytosol] + ATP [cytosol] + D-Ribose [cytosol] -> ADP [cytosol] + Phosphate [cytosol] + H+ [cytosol] + D-Ribose [extracellular space]. D-ribose transport out via ABC system (EC 3.A.1.2.-), encoded by SE1039_RS05935 and SE1039_RS12490 and SE1039_RS05930 and SE1039_RS05925 and SE1039_RS05940.
- H2O [cytosol] + ATP [cytosol] + Gly-Leu [extracellular space] -> ADP [cytosol] + Phosphate [cytosol] + H+ [cytosol] + Gly-Leu [cytosol]. Gly-Leu ABC transporters (EC 3.A.1.5.-), encoded by SE1039_RS03745 or SE1039_RS03735 or SE1039_RS03740 or (SE1039_RS11550 and SE1039_RS03750).
- H2O [cytosol] + ATP [cytosol] + BIOT [extracellular space] -> ADP [cytosol] + Phosphate [cytosol] + H+ [cytosol] + BIOT [cytosol]. Biotin ABC transporter, encoded by SE1039_RS09930.
- H2O [cytosol] + ATP [cytosol] + Mn2+ [extracellular space] -> ADP [cytosol] + Phosphate [cytosol] + Mn2+ [cytosol] + H+ [cytosol]. ABC-type manganese permease complex (EC 3.6.3.35, 3.A.1.15.-, 7.2.2.c), encoded by SE1039_RS02345 and SE1039_RS02340 and SE1039_RS02350.
- O2 [extracellular space] <-> O2 [cytosol]. O2 transport via diffusion, no gene assigned.
- H2O [cytosol] + ATP [cytosol] + Vitamin B12 [extracellular space] -> ADP [cytosol] + Phosphate [cytosol] + H+ [cytosol] + Vitamin B12 [cytosol]. Vitamin ABC transport, encoded by SE1039_RS00560.
- H+ [extracellular space] + Choline [extracellular space] <-> H+ [cytosol] + Choline [cytosol]. choline transport via proton symport, encoded by SE1039_RS11945.
- H2O [cytosol] + ATP [cytosol] + gly-glu-L [extracellular space] -> ADP [cytosol] + Phosphate [cytosol] + H+ [cytosol] + gly-glu-L [cytosol]. Dipeptide transport via ABC system (gly-glu), encoded by SE1039_RS03745 or SE1039_RS03735 or SE1039_RS03740 or (SE1039_RS11550 and SE1039_RS03750).
- H+ [extracellular space] + L-Valine [extracellular space] <-> H+ [cytosol] + L-Valine [cytosol]. L-valine transport in via proton symport, encoded by SE1039_RS01040 and SE1039_RS06200 and SE1039_RS02450.
- H2O [cytosol] + ATP [cytosol] + Ala-Gln [extracellular space] -> ADP [cytosol] + Phosphate [cytosol] + H+ [cytosol] + Ala-Gln [cytosol]. oligopeptide-transporting ATPase (EC 3.6.3.23, 3.A.1.5.-), encoded by SE1039_RS03745 or SE1039_RS03735 or SE1039_RS03740 or (SE1039_RS11550 and SE1039_RS03750).
- H+ [extracellular space] + Uracil [extracellular space] <-> H+ [cytosol] + Uracil [cytosol]. Uracil permease (EC 2.A.40.-.-), encoded by SE1039_RS04700.
- H2O [cytosol] + ATP [cytosol] + met-L-ala-L [extracellular space] -> ADP [cytosol] + Phosphate [cytosol] + H+ [cytosol] + met-L-ala-L [cytosol]. Dipeptide transport via ABC system (met-ala) (EC 3.A.1.5.-), encoded by SE1039_RS03745 or SE1039_RS03735 or SE1039_RS03740 or (SE1039_RS11550 and SE1039_RS03750).
- H2O [cytosol] + ATP [cytosol] + gly-asn-L [extracellular space] -> ADP [cytosol] + Phosphate [cytosol] + H+ [cytosol] + gly-asn-L [cytosol]. Dipeptide transport via ABC system (gly-asn) (EC 3.A.1.5.-), encoded by SE1039_RS03745 or SE1039_RS03735 or SE1039_RS03740 or (SE1039_RS11550 and SE1039_RS03750).
- H2O [cytosol] + ATP [cytosol] + Ala-His [extracellular space] -> ADP [cytosol] + Phosphate [cytosol] + H+ [cytosol] + Ala-His [cytosol]. oligopeptide-transporting ATPase (EC 3.6.3.23, 3.A.1.5.-), encoded by SE1039_RS03745 or SE1039_RS03735 or SE1039_RS03740 or (SE1039_RS11550 and SE1039_RS03750).
- H+ [extracellular space] + L-Inositol [extracellular space] <-> H+ [cytosol] + L-Inositol [cytosol]. Myo-inositol transporter 1, encoded by SE1039_RS10375.
- CO2 [extracellular space] <-> CO2 [cytosol]. CO2 transporter via diffusion, no gene assigned.
- 4-Hydroxy-benzylalcohol [cytosol] -> 4-Hydroxy-benzylalcohol [extracellular space]. transport of 4-hydroxybenzyl alcohol [extraorganism-cytosol](passive), no gene assigned.
- Cl- [extracellular space] -> Cl- [cytosol]. chlorideion transport out via diffusion, no gene assigned.
- H2O [cytosol] + ATP [cytosol] + Cu2+ [extracellular space] -> ADP [cytosol] + Phosphate [cytosol] + Cu2+ [cytosol] + H+ [cytosol]. Copper transport via ABC system, encoded by SE1039_RS01965 and SE1039_RS00600 and SE1039_RS11420.
- H2O [cytosol] + ATP [cytosol] + Cu2+ [cytosol] -> ADP [cytosol] + Phosphate [cytosol] + Cu2+ [extracellular space] + H+ [cytosol]. Copper-transporting ATPase (EC 3.6.3.-, 3.6.3.4, 3.A.3.-.-), encoded by SE1039_RS01965 and SE1039_RS00600 and SE1039_RS11420.
- H2O [cytosol] + ATP [cytosol] + Mg [extracellular space] -> ADP [cytosol] + Phosphate [cytosol] + H+ [cytosol] + Mg [cytosol]. Mg2+-importing ATPase (EC 3.6.3.2, 7.2.2.m), no gene assigned.
- Mg [cytosol] <-> Mg [extracellular space]. magnesium transport in/out via permease (no H+) (EC 1.A.35.-.-), encoded by SE1039_RS10460 and SE1039_RS10260.
- L-Proline [cytosol] <-> L-Proline [extracellular space]. EX_pro_L_e, encoded by SE1039_RS11885.
- H+ [extracellular space] + L-Proline [extracellular space] <-> H+ [cytosol] + L-Proline [cytosol]. L-proline transport in via proton symport, encoded by SE1039_RS11885.

Subsystem: Transport